Pathway: Biosynthesis of secondary metabolites - Cellulomonas sp. H30R-01 (part 1 of 3)
KEGG pathway celh01110
Organism: Cellulomonas sp. H30R-01 (Prokaryotes > Bacteria > Actinomycetota > Cellulomonas)
Genes are placed on KEGG's reference pathway by orthology. The organism may not use every step.
Class: Pathway map

Valine/isoleucine biosynthesis, pyruvate => valine / 2-oxobutanoate => isoleucine (module M00019, complete in this genome)
Step 1: Pyruvate <=> (S)-2-Acetolactate. (S)-2-Acetolactate + CO2 <=> 2 Pyruvate (R00226, EC 2.2.1.6). Catalysed by acetolactate synthase I/II/III large subunit: GXP71_02410, GXP71_06020; acetolactate synthase I/III small subunit: ilvN (GXP71_02415).
Step 2: (S)-2-Acetolactate <=> 3-Hydroxy-3-methyl-2-oxobutanoic acid (R05071, EC 1.1.1.86). Catalysed by ketol-acid reductoisomerase: ilvC (GXP71_02420).
Step 3: 3-Hydroxy-3-methyl-2-oxobutanoic acid <=> (R)-2,3-Dihydroxy-3-methylbutanoate. (R)-2,3-Dihydroxy-3-methylbutanoate + NADP+ <=> 3-Hydroxy-3-methyl-2-oxobutanoic acid + NADPH + H+ (R04440, EC 1.1.1.86). Catalysed by ketol-acid reductoisomerase: ilvC.
- Alternative to steps 2-3: (S)-2-Acetolactate => (R)-2,3-Dihydroxy-3-methylbutanoate. (R)-2,3-Dihydroxy-3-methylbutanoate + NADP+ <=> (S)-2-Acetolactate + NADPH + H+ (R04439, EC 1.1.1.86). Catalysed by ketol-acid reductoisomerase: ilvC.
Step 4: (R)-2,3-Dihydroxy-3-methylbutanoate <=> 3-Methyl-2-oxobutanoic acid. (R)-2,3-Dihydroxy-3-methylbutanoate <=> 3-Methyl-2-oxobutanoic acid + H2O (R04441, EC 4.2.1.9). Catalysed by dihydroxy-acid dehydratase: ilvD (GXP71_02280), ilvD (GXP71_02310).
Step 5: 3-Methyl-2-oxobutanoic acid <=> L-Valine. L-Valine + 2-Oxoglutarate <=> 3-Methyl-2-oxobutanoic acid + L-Glutamate (R01214, EC 2.6.1.42). Catalysed by branched-chain amino acid aminotransferase: GXP71_02435, GXP71_07150.
Step 6: New starting compound: 2-Oxobutanoate <=> (S)-2-Aceto-2-hydroxybutanoate. Pyruvate + 2-Oxobutanoate <=> (S)-2-Aceto-2-hydroxybutanoate + CO2 (R08648, EC 2.2.1.6). Catalysed by acetolactate synthase I/II/III large subunit: GXP71_02410, GXP71_06020; acetolactate synthase I/III small subunit: ilvN.
Step 7: (S)-2-Aceto-2-hydroxybutanoate <=> (R)-3-Hydroxy-3-methyl-2-oxopentanoate (R05069, EC 1.1.1.86). Catalysed by ketol-acid reductoisomerase: ilvC.
Step 8: (R)-3-Hydroxy-3-methyl-2-oxopentanoate <=> (R)-2,3-Dihydroxy-3-methylpentanoate. (R)-2,3-Dihydroxy-3-methylpentanoate + NADP+ <=> (R)-3-Hydroxy-3-methyl-2-oxopentanoate + NADPH + H+ (R05068, EC 1.1.1.86). Catalysed by ketol-acid reductoisomerase: ilvC.
Step 9: (R)-2,3-Dihydroxy-3-methylpentanoate <=> (S)-3-Methyl-2-oxopentanoic acid. (R)-2,3-Dihydroxy-3-methylpentanoate <=> (S)-3-Methyl-2-oxopentanoic acid + H2O (R05070, EC 4.2.1.9). Catalysed by dihydroxy-acid dehydratase: ilvD.
Step 10: (S)-3-Methyl-2-oxopentanoic acid <=> L-Isoleucine. L-Isoleucine + 2-Oxoglutarate <=> (S)-3-Methyl-2-oxopentanoic acid + L-Glutamate (R02199, EC 2.6.1.42). Catalysed by branched-chain amino acid aminotransferase: GXP71_02435, GXP71_07150.

Histidine biosynthesis, PRPP => histidine (module M00026, complete in this genome)
Step 1: 5-Phospho-alpha-D-ribose 1-diphosphate <=> 1-(5-Phospho-D-ribosyl)-ATP. 1-(5-Phospho-D-ribosyl)-ATP + Diphosphate <=> ATP + 5-Phospho-alpha-D-ribose 1-diphosphate (R01071, EC 2.4.2.17). Catalysed by ATP phosphoribosyltransferase: GXP71_06690.
Step 2: 1-(5-Phospho-D-ribosyl)-ATP <=> Phosphoribosyl-AMP. 1-(5-Phospho-D-ribosyl)-ATP + H2O <=> Phosphoribosyl-AMP + Diphosphate (R04035, EC 3.6.1.31). Catalysed by phosphoribosyl-ATP pyrophosphohydrolase: GXP71_06695.
Step 3: Phosphoribosyl-AMP <=> 5-(5-Phospho-D-ribosylaminoformimino)-1-(5-phosphoribosyl)-imidazole-4-carboxamide. Phosphoribosyl-AMP + H2O <=> 5-(5-Phospho-D-ribosylaminoformimino)-1-(5-phosphoribosyl)-imidazole-4-carboxamide (R04037, EC 3.5.4.19). Catalysed by phosphoribosyl-AMP cyclohydrolase: hisI (GXP71_05855).
Step 4: 5-(5-Phospho-D-ribosylaminoformimino)-1-(5-phosphoribosyl)-imidazole-4-carboxamide <=> N-(5'-Phospho-D-1'-ribulosylformimino)-5-amino-1-(5''-phospho-D-ribosyl)-4-imidazolecarboxamide (R04640, EC 5.3.1.16). Catalysed by phosphoribosyl isomerase A: priA (GXP71_04975).
Step 5: N-(5'-Phospho-D-1'-ribulosylformimino)-5-amino-1-(5''-phospho-D-ribosyl)-4-imidazolecarboxamide <=> D-erythro-1-(Imidazol-4-yl)glycerol 3-phosphate. N-(5'-Phospho-D-1'-ribulosylformimino)-5-amino-1-(5''-phospho-D-ribosyl)-4-imidazolecarboxamide + L-Glutamine <=> D-erythro-1-(Imidazol-4-yl)glycerol 3-phosphate + 1-(5'-Phosphoribosyl)-5-amino-4-imidazolecarboxamide + L-Glutamate (R04558, EC 4.3.2.10). Catalysed by imidazole glycerol-phosphate synthase subunit HisF: hisF (GXP71_05835); imidazole glycerol-phosphate synthase subunit HisH: hisH (GXP71_04970).
Step 6: D-erythro-1-(Imidazol-4-yl)glycerol 3-phosphate <=> 3-(Imidazol-4-yl)-2-oxopropyl phosphate. D-erythro-1-(Imidazol-4-yl)glycerol 3-phosphate <=> 3-(Imidazol-4-yl)-2-oxopropyl phosphate + H2O (R03457, EC 4.2.1.19). Catalysed by imidazoleglycerol-phosphate dehydratase: hisB (GXP71_04960).
Step 7: 3-(Imidazol-4-yl)-2-oxopropyl phosphate <=> L-Histidinol phosphate. L-Histidinol phosphate + 2-Oxoglutarate <=> 3-(Imidazol-4-yl)-2-oxopropyl phosphate + L-Glutamate (R03243, EC 2.6.1.9). Catalysed by histidinol-phosphate aminotransferase: GXP71_04955, GXP71_14025, hisC (GXP71_17630).
Step 8: L-Histidinol phosphate <=> L-Histidinol. L-Histidinol phosphate + H2O <=> L-Histidinol + Orthophosphate (R03013, EC 3.1.3.15). Catalysed by histidinol-phosphatase: GXP71_02615.
Step 9: L-Histidinol <=> L-Histidinal. L-Histidinol + NAD+ <=> L-Histidinal + NADH + H+ (R03012, EC 1.1.1.23). Catalysed by histidinol dehydrogenase: hisD (GXP71_04950).
Step 10: L-Histidinal <=> L-Histidine. L-Histidinal + H2O + NAD+ <=> L-Histidine + NADH + H+ (R01163, EC 1.1.1.23). Catalysed by histidinol dehydrogenase: hisD.

Glyoxylate cycle (module M00012, complete in this genome)
Step 1: Acetyl-CoA + Oxaloacetate <=> Citrate. Citrate + CoA <=> Acetyl-CoA + H2O + Oxaloacetate (R00351, EC 2.3.3.1, 2.3.3.5). Catalysed by citrate synthase: GXP71_01375; 2-methylcitrate synthase: GXP71_03165.
Step 2: Citrate <=> cis-Aconitate. Citrate <=> cis-Aconitate + H2O (R01325, EC 4.2.1.3). Catalysed by aconitate hydratase A / 2-methylisocitrate dehydratase: GXP71_07540.
Step 3: cis-Aconitate <=> Isocitrate. Isocitrate <=> cis-Aconitate + H2O (R01900, EC 4.2.1.3). Catalysed by aconitate hydratase A / 2-methylisocitrate dehydratase: GXP71_07540.
Step 4: Isocitrate <=> Glyoxylate. Isocitrate <=> Succinate + Glyoxylate (R00479, EC 4.1.3.1). Catalysed by isocitrate/methylisocitrate lyase: aceA (GXP71_01685).
Step 5: Acetyl-CoA + Glyoxylate <=> (S)-Malate. (S)-Malate + CoA <=> Acetyl-CoA + H2O + Glyoxylate (R00472, EC 2.3.3.9). Catalysed by malate synthase: aceB (GXP71_01680).
Step 6: (S)-Malate <=> Oxaloacetate. (S)-Malate + NAD+ <=> Oxaloacetate + NADH + H+ (R00342, EC 1.1.1.37). Catalysed by malate dehydrogenase: GXP71_10725.

Threonine biosynthesis, aspartate => homoserine => threonine (module M00018, complete in this genome)
Step 1: L-Aspartate <=> 4-Phospho-L-aspartate. ATP + L-Aspartate <=> ADP + 4-Phospho-L-aspartate (R00480, EC 2.7.2.4). Catalysed by aspartate kinase: GXP71_14325.
Step 2: 4-Phospho-L-aspartate <=> L-Aspartate 4-semialdehyde. L-Aspartate 4-semialdehyde + Orthophosphate + NADP+ <=> 4-Phospho-L-aspartate + NADPH + H+ (R02291, EC 1.2.1.11). Catalysed by aspartate-semialdehyde dehydrogenase: GXP71_14320.
Step 3: L-Aspartate 4-semialdehyde <=> L-Homoserine. L-Homoserine + NAD+ <=> L-Aspartate 4-semialdehyde + NADH + H+ (R01773, EC 1.1.1.3). Catalysed by homoserine dehydrogenase: GXP71_01780. Alternatively: L-Homoserine + NADP+ <=> L-Aspartate 4-semialdehyde + NADPH + H+ (R01775, EC 1.1.1.3). Catalysed by homoserine dehydrogenase: GXP71_01780.
Step 4: L-Homoserine <=> O-Phospho-L-homoserine. ATP + L-Homoserine <=> ADP + O-Phospho-L-homoserine (R01771, EC 2.7.1.39). Catalysed by homoserine kinase: GXP71_01790.
Step 5: O-Phospho-L-homoserine <=> L-Threonine. O-Phospho-L-homoserine + H2O <=> L-Threonine + Orthophosphate (R01466, EC 4.2.3.1). Catalysed by threonine synthase: GXP71_01785.

Ornithine-ammonia cycle (module M00978, complete in this genome)
Step 1: Ammonia <=> L-Glutamine. ATP + L-Glutamate + Ammonia <=> ADP + Orthophosphate + L-Glutamine (R00253, EC 6.3.1.2). Catalysed by glutamine synthetase: glnA (GXP71_07985), GXP71_08070.
Step 2: L-Glutamine <=> Carbamoyl phosphate. 2 ATP + L-Glutamine + HCO3- + H2O <=> 2 ADP + Orthophosphate + L-Glutamate + Carbamoyl phosphate (R00575, EC 6.3.5.5). Catalysed by carbamoyl-phosphate synthase large subunit: carB (GXP71_06780), GXP71_12380; carbamoyl-phosphate synthase small subunit: carA (GXP71_06785).
Step 3: Carbamoyl phosphate <=> L-Citrulline. Carbamoyl phosphate + L-Ornithine <=> Orthophosphate + L-Citrulline (R01398, EC 2.1.3.3). Catalysed by ornithine carbamoyltransferase: argF (GXP71_05115).
Step 4: L-Citrulline <=> N-(L-Arginino)succinate. ATP + L-Citrulline + L-Aspartate <=> AMP + Diphosphate + N-(L-Arginino)succinate (R01954, EC 6.3.4.5). Catalysed by argininosuccinate synthase: GXP71_05125.
Step 5: N-(L-Arginino)succinate <=> L-Arginine. N-(L-Arginino)succinate <=> Fumarate + L-Arginine (R01086, EC 4.3.2.1). Catalysed by argininosuccinate lyase: argH (GXP71_05130).
Step 6: L-Arginine <=> CO2 + Ammonia. L-Arginine + 2 H2O <=> L-Ornithine + CO2 + 2 Ammonia (R13308, EC 3.5.3.27). Catalysed by arginine dihydrolase: GXP71_12795.

Deferoxamine biosynthesis, lysine => deferoxamine E/B (module M01053, complete in this genome)
Step 1: L-Lysine <=> Cadaverine. L-Lysine <=> Cadaverine + CO2 (R00462, EC 4.1.1.18). Catalysed by lysine decarboxylase: GXP71_00700.
Step 2: Cadaverine => N-Hydroxycadaverine. Cadaverine + FADH2 + Oxygen <=> N-Hydroxycadaverine + FAD + H2O (R13598, EC 1.14.13.-). Catalysed by putrescine/cadaverine/1,3-diaminopropane N-hydroxylase: GXP71_00695.
Step 3: N-Hydroxycadaverine => N1-Hydroxy-N1-succinylcadaverine. N-Hydroxycadaverine + Succinyl-CoA <=> N1-Hydroxy-N1-succinylcadaverine + CoA (R13599, EC 2.3.1.-). Catalysed by hydroxycadaverine acyltransferase: GXP71_00690.
Step 4: N1-Hydroxy-N1-succinylcadaverine => Desferrioxamine G1. 3 N1-Hydroxy-N1-succinylcadaverine + ATP <=> Desferrioxamine G1 + Diphosphate + AMP + H2O (R13601, EC 6.3.2.-). Catalysed by desferrioxamine E synthetase: GXP71_00685.
Step 5: Desferrioxamine G1 => Desferrioxamine E. Desferrioxamine G1 + ATP <=> Desferrioxamine E + Diphosphate + AMP (R13602, EC 2.3.1.-). Catalysed by desferrioxamine E synthetase: GXP71_00685.
Step 6: From the product of step 2: N-Hydroxycadaverine => N-Hydroxy-N-acetylcadaverine. N-Hydroxycadaverine + Acetyl-CoA <=> N-Hydroxy-N-acetylcadaverine + CoA (R13600). Catalysed by hydroxycadaverine acyltransferase: GXP71_00690.
Step 7: N-Hydroxy-N-acetylcadaverine + N1-Hydroxy-N1-succinylcadaverine => Deferoxamine. Reaction R13603. No gene is listed for this step.

Leucine biosynthesis, 2-oxoisovalerate => 2-oxoisocaproate (module M00432, complete in this genome)
Step 1: 3-Methyl-2-oxobutanoic acid + Acetyl-CoA <=> alpha-Isopropylmalate. alpha-Isopropylmalate + CoA <=> Acetyl-CoA + 3-Methyl-2-oxobutanoic acid + H2O (R01213, EC 2.3.3.13). Catalysed by 2-isopropylmalate synthase: GXP71_02445, leuA (GXP71_08580).
Step 2: alpha-Isopropylmalate <=> (2R,3S)-3-Isopropylmalate. alpha-Isopropylmalate <=> 2-Isopropylmaleate + H2O (R03968, EC 4.2.1.33). Catalysed by 3-isopropylmalate/(R)-2-methylmalate dehydratase large subunit: leuC (GXP71_09460); 3-isopropylmalate/(R)-2-methylmalate dehydratase small subunit: leuD (GXP71_09455). Then: (2R,3S)-3-Isopropylmalate <=> 2-Isopropylmaleate + H2O (R04001, EC 4.2.1.33). Catalysed by 3-isopropylmalate/(R)-2-methylmalate dehydratase large subunit: leuC; 3-isopropylmalate/(R)-2-methylmalate dehydratase small subunit: leuD.
Step 3: (2R,3S)-3-Isopropylmalate => 4-Methyl-2-oxopentanoate. (2R,3S)-3-Isopropylmalate + NAD+ <=> (2S)-2-Isopropyl-3-oxosuccinate + NADH + H+ (R04426, EC 1.1.1.85). Catalysed by 3-isopropylmalate dehydrogenase: GXP71_02430. Then: 4-Methyl-2-oxopentanoate + CO2 <=> (2S)-2-Isopropyl-3-oxosuccinate (R01652). Non-enzymatic.

dTDP-L-Rha biosynthesis, Glc-1P => dTDP-L-Rha (module M00793, complete in this genome)
Step 1: D-Glucose 1-phosphate <=> dTDP-glucose. dTTP + D-Glucose 1-phosphate <=> Diphosphate + dTDP-glucose (R02328, EC 2.7.7.24). Catalysed by glucose-1-phosphate thymidylyltransferase: rfbA (GXP71_09660).
Step 2: dTDP-glucose <=> dTDP-4-oxo-6-deoxy-D-glucose. dTDP-glucose <=> dTDP-4-oxo-6-deoxy-D-glucose + H2O (R06513, EC 4.2.1.46). Catalysed by dTDP-glucose 4,6-dehydratase: rfbB (GXP71_09780).
Step 3: dTDP-4-oxo-6-deoxy-D-glucose <=> dTDP-4-dehydro-beta-L-rhamnose (R06514, EC 5.1.3.13). Catalysed by dTDP-4-dehydrorhamnose 3,5-epimerase: rfbC (GXP71_09705).
Step 4: dTDP-4-dehydro-beta-L-rhamnose <=> dTDP-L-rhamnose. dTDP-L-rhamnose + NADP+ <=> dTDP-4-dehydro-beta-L-rhamnose + NADPH + H+ (R02777, EC 1.1.1.133). Catalysed by dTDP-4-dehydrorhamnose reductase: rfbD (GXP71_09700).

Cysteine biosynthesis, serine => cysteine (module M00021, complete in this genome)
Step 1: L-Serine <=> O-Acetyl-L-serine. L-Serine + Acetyl-CoA <=> O-Acetyl-L-serine + CoA (R00586, EC 2.3.1.30). Catalysed by serine O-acetyltransferase: cysE (GXP71_03895), GXP71_12920.
Step 2: O-Acetyl-L-serine + Hydrogen sulfide <=> L-Cysteine. O-Acetyl-L-serine + Hydrogen sulfide <=> L-Cysteine + Acetate (R00897, EC 2.5.1.47). Catalysed by cysteine synthase: cysK (GXP71_03900).

Heme biosynthesis, plants and bacteria, glutamate => heme (module M00121, partly present)
Step 1: L-Glutamate <=> L-Glutamyl-tRNA(Glu). tRNA(Glu) + L-Glutamate + ATP <=> L-Glutamyl-tRNA(Glu) + Diphosphate + AMP (R05578, EC 6.1.1.17). Catalysed by glutamyl-tRNA synthetase: GXP71_02595.
Step 2: L-Glutamyl-tRNA(Glu) <=> (S)-4-Amino-5-oxopentanoate. Reaction R04109. No gene is listed for this step.
Step 3: (S)-4-Amino-5-oxopentanoate <=> 5-Aminolevulinate. 5-Aminolevulinate <=> (S)-4-Amino-5-oxopentanoate (R02272, EC 5.4.3.8). Catalysed by glutamate-1-semialdehyde 2,1-aminomutase: hemL (GXP71_17555).
Step 4: 5-Aminolevulinate <=> Porphobilinogen. 2 5-Aminolevulinate <=> Porphobilinogen + 2 H2O (R00036, EC 4.2.1.24). Catalysed by porphobilinogen synthase: hemB (GXP71_17560).
Step 5: Porphobilinogen <=> Hydroxymethylbilane. 4 Porphobilinogen + H2O <=> Hydroxymethylbilane + 4 Ammonia (R00084, EC 2.5.1.61). Catalysed by hydroxymethylbilane synthase: hemC (GXP71_17570).
Step 6: Hydroxymethylbilane <=> Uroporphyrinogen III. Hydroxymethylbilane <=> Uroporphyrinogen III + H2O (R03165, EC 4.2.1.75). Catalysed by uroporphyrinogen-III synthase: GXP71_09995, GXP71_17565.
Step 7: Uroporphyrinogen III <=> Coproporphyrinogen III. Uroporphyrinogen III <=> Coproporphyrinogen III + 4 CO2 (R03197, EC 4.1.1.37). Catalysed by uroporphyrinogen decarboxylase: hemE (GXP71_17580).
Step 8: Coproporphyrinogen III <=> Protoporphyrinogen IX. Reaction R03220 or R06895. No gene is listed for this step.
Step 9: Protoporphyrinogen IX <=> Protoporphyrin. Protoporphyrinogen IX + 3 Oxygen <=> Protoporphyrin + 3 Hydrogen peroxide (R03222, EC 1.3.3.4). Catalysed by protoporphyrinogen/coproporphyrinogen III oxidase: GXP71_17575. Alternatively: Protoporphyrinogen IX + 3 Quinone <=> Protoporphyrin + 3 Hydroquinone (R09489, EC 1.3.5.3). Catalysed by menaquinone-dependent protoporphyrinogen oxidase: GXP71_07960, GXP71_09960.
Step 10: Protoporphyrin <=> Heme. Protoporphyrin + Fe2+ <=> Heme + 2 H+ (R00310, EC 4.98.1.1). Catalysed by protoporphyrin/coproporphyrin ferrochelatase: GXP71_09925.

Riboflavin biosynthesis, plants and bacteria, GTP => riboflavin/FMN/FAD (module M00125, partly present)
Step 1: GTP <=> 2,5-Diamino-6-(5-phospho-D-ribosylamino)pyrimidin-4(3H)-one. GTP + 4 H2O <=> Formate + 2,5-Diamino-6-(5-phospho-D-ribosylamino)pyrimidin-4(3H)-one + 2 Orthophosphate (R00425, EC 3.5.4.25). Catalysed by 3,4-dihydroxy 2-butanone 4-phosphate synthase / GTP cyclohydrolase II: ribB (GXP71_06710).
Step 2: 2,5-Diamino-6-(5-phospho-D-ribosylamino)pyrimidin-4(3H)-one <=> 5-Amino-6-(5'-phosphoribosylamino)uracil. 2,5-Diamino-6-(5-phospho-D-ribosylamino)pyrimidin-4(3H)-one + H2O <=> 5-Amino-6-(5'-phosphoribosylamino)uracil + Ammonia (R03459, EC 3.5.4.26). Catalysed by diaminohydroxyphosphoribosylaminopyrimidine deaminase / 5-amino-6-(5-phosphoribosylamino)uracil reductase: ribD (GXP71_06720).
Step 3: 5-Amino-6-(5'-phosphoribosylamino)uracil <=> 5-Amino-6-(5'-phospho-D-ribitylamino)uracil. 5-Amino-6-(5'-phospho-D-ribitylamino)uracil + NADP+ <=> 5-Amino-6-(5'-phosphoribosylamino)uracil + NADPH + H+ (R03458, EC 1.1.1.193). Catalysed by diaminohydroxyphosphoribosylaminopyrimidine deaminase / 5-amino-6-(5-phosphoribosylamino)uracil reductase: ribD.
Step 4: 5-Amino-6-(5'-phospho-D-ribitylamino)uracil <=> 5-Amino-6-(1-D-ribitylamino)uracil. Reaction R07280. No gene is listed for this step.
Step 5: New starting compound: D-Ribulose 5-phosphate <=> L-3,4-Dihydroxybutan-2-one 4-phosphate. D-Ribulose 5-phosphate <=> L-3,4-Dihydroxybutan-2-one 4-phosphate + Formate (R07281, EC 4.1.99.12). Catalysed by 3,4-dihydroxy 2-butanone 4-phosphate synthase / GTP cyclohydrolase II: ribB.
Step 6: 5-Amino-6-(1-D-ribitylamino)uracil + L-3,4-Dihydroxybutan-2-one 4-phosphate <=> 6,7-Dimethyl-8-(D-ribityl)lumazine. 5-Amino-6-(1-D-ribitylamino)uracil + L-3,4-Dihydroxybutan-2-one 4-phosphate <=> 6,7-Dimethyl-8-(D-ribityl)lumazine + 2 H2O + Orthophosphate (R04457, EC 2.5.1.78). Catalysed by 6,7-dimethyl-8-ribityllumazine synthase: GXP71_06705.
Step 7: 6,7-Dimethyl-8-(D-ribityl)lumazine <=> Riboflavin. 2 6,7-Dimethyl-8-(D-ribityl)lumazine <=> Riboflavin + 5-Amino-6-(1-D-ribitylamino)uracil (R00066, EC 2.5.1.9). Catalysed by riboflavin synthase: GXP71_06715.
Step 8: Riboflavin <=> FMN. ATP + Riboflavin <=> ADP + FMN (R00549, EC 2.7.1.26). Catalysed by riboflavin kinase / FMN adenylyltransferase: GXP71_04470.
Step 9: FMN <=> FAD. ATP + FMN <=> Diphosphate + FAD (R00161, EC 2.7.7.2). Catalysed by riboflavin kinase / FMN adenylyltransferase: GXP71_04470.

C5 isoprenoid biosynthesis, non-mevalonate pathway (module M00096, partly present)
Step 1: D-Glyceraldehyde 3-phosphate + Pyruvate <=> 1-Deoxy-D-xylulose 5-phosphate. Pyruvate + D-Glyceraldehyde 3-phosphate <=> 1-Deoxy-D-xylulose 5-phosphate + CO2 (R05636, EC 2.2.1.7). Catalysed by 1-deoxy-D-xylulose-5-phosphate synthase: dxs (GXP71_07495).
Step 2: 1-Deoxy-D-xylulose 5-phosphate <=> 2-C-Methyl-D-erythritol 4-phosphate. 2-C-Methyl-D-erythritol 4-phosphate + NADP+ <=> 1-Deoxy-D-xylulose 5-phosphate + NADPH + H+ (R05688, EC 1.1.1.267). Catalysed by 1-deoxy-D-xylulose-5-phosphate reductoisomerase: GXP71_04385.
Step 3: 2-C-Methyl-D-erythritol 4-phosphate <=> 4-(Cytidine 5'-diphospho)-2-C-methyl-D-erythritol. 2-C-Methyl-D-erythritol 4-phosphate + CTP <=> 4-(Cytidine 5'-diphospho)-2-C-methyl-D-erythritol + Diphosphate (R05633, EC 2.7.7.60). Catalysed by 2-C-methyl-D-erythritol 4-phosphate cytidylyltransferase: GXP71_19405.
Step 4: 4-(Cytidine 5'-diphospho)-2-C-methyl-D-erythritol <=> 2-Phospho-4-(cytidine 5'-diphospho)-2-C-methyl-D-erythritol. 4-(Cytidine 5'-diphospho)-2-C-methyl-D-erythritol + ATP <=> 2-Phospho-4-(cytidine 5'-diphospho)-2-C-methyl-D-erythritol + ADP (R05634, EC 2.7.1.148). Catalysed by 4-diphosphocytidyl-2-C-methyl-D-erythritol kinase: GXP71_00655.
Step 5: 2-Phospho-4-(cytidine 5'-diphospho)-2-C-methyl-D-erythritol <=> 2-C-Methyl-D-erythritol 2,4-cyclodiphosphate. 2-Phospho-4-(cytidine 5'-diphospho)-2-C-methyl-D-erythritol <=> 2-C-Methyl-D-erythritol 2,4-cyclodiphosphate + CMP (R05637, EC 4.6.1.12). Catalysed by 2-C-methyl-D-erythritol 2,4-cyclodiphosphate synthase: GXP71_19410.
Step 6: 2-C-Methyl-D-erythritol 2,4-cyclodiphosphate <=> 1-Hydroxy-2-methyl-2-butenyl 4-diphosphate. 2-C-Methyl-D-erythritol 2,4-cyclodiphosphate + 2 Reduced ferredoxin <=> 1-Hydroxy-2-methyl-2-butenyl 4-diphosphate + H2O + 2 Oxidized ferredoxin (R08689, EC 1.17.7.1). Catalysed by (E)-4-hydroxy-3-methylbut-2-enyl-diphosphate synthase: ispG (GXP71_04400). Alternatively: 1-Hydroxy-2-methyl-2-butenyl 4-diphosphate + H2O + Oxidized flavodoxin <=> 2-C-Methyl-D-erythritol 2,4-cyclodiphosphate + Reduced flavodoxin (R10859, EC 1.17.7.3). Catalysed by (E)-4-hydroxy-3-methylbut-2-enyl-diphosphate synthase: ispG.
Step 7: 1-Hydroxy-2-methyl-2-butenyl 4-diphosphate <=> Isopentenyl diphosphate. 1-Hydroxy-2-methyl-2-butenyl 4-diphosphate + 2 Reduced ferredoxin + 2 H+ <=> Isopentenyl diphosphate + 2 Oxidized ferredoxin + H2O (R05884, EC 1.17.7.4). Catalysed by 4-hydroxy-3-methylbut-2-en-1-yl diphosphate reductase: GXP71_01215.
Step 8: Isopentenyl diphosphate <=> Dimethylallyl diphosphate. Reaction R01123. No gene is listed for this step.

Lysine biosynthesis, DAP aminotransferase pathway, aspartate => lysine (module M00527, partly present)
Step 1: L-Aspartate <=> 4-Phospho-L-aspartate. Reaction R00480 (GXP71_14325), as in step 1 of module M00018.
Step 2: 4-Phospho-L-aspartate <=> L-Aspartate 4-semialdehyde. Reaction R02291 (GXP71_14320), as in step 2 of module M00018.
Step 3: L-Aspartate 4-semialdehyde <=> (2S,4S)-4-Hydroxy-2,3,4,5-tetrahydrodipicolinate. L-Aspartate 4-semialdehyde + Pyruvate <=> (2S,4S)-4-Hydroxy-2,3,4,5-tetrahydrodipicolinate + H2O (R10147, EC 4.3.3.7). Catalysed by 4-hydroxy-tetrahydrodipicolinate synthase: dapA (GXP71_04530), GXP71_05495.
Step 4: (2S,4S)-4-Hydroxy-2,3,4,5-tetrahydrodipicolinate <=> 2,3,4,5-Tetrahydrodipicolinate. 2,3,4,5-Tetrahydrodipicolinate + NAD+ + H2O <=> (2S,4S)-4-Hydroxy-2,3,4,5-tetrahydrodipicolinate + NADH + H+ (R04198, EC 1.17.1.8). Catalysed by 4-hydroxy-tetrahydrodipicolinate reductase: GXP71_04495. Alternatively: 2,3,4,5-Tetrahydrodipicolinate + NADP+ + H2O <=> (2S,4S)-4-Hydroxy-2,3,4,5-tetrahydrodipicolinate + NADPH + H+ (R04199, EC 1.17.1.8). Catalysed by 4-hydroxy-tetrahydrodipicolinate reductase: GXP71_04495.
Step 5: 2,3,4,5-Tetrahydrodipicolinate <=> LL-2,6-Diaminoheptanedioate. Reaction R07613. No gene is listed for this step.
Step 6: LL-2,6-Diaminoheptanedioate <=> meso-2,6-Diaminoheptanedioate (R02735, EC 5.1.1.7). Catalysed by diaminopimelate epimerase: GXP71_04690.
Step 7: meso-2,6-Diaminoheptanedioate <=> L-Lysine. meso-2,6-Diaminoheptanedioate <=> L-Lysine + CO2 (R00451, EC 4.1.1.20). Catalysed by diaminopimelate decarboxylase: lysA (GXP71_01775).

Menaquinone biosynthesis, chorismate (+ polyprenyl-PP) => menaquinol (module M00116, partly present)
Step 1: Chorismate <=> Isochorismate (R01717, EC 5.4.4.2). Catalysed by menaquinone-specific isochorismate synthase: GXP71_11695.
Step 2: Isochorismate <=> 2-Succinyl-5-enolpyruvyl-6-hydroxy-3-cyclohexene-1-carboxylate. Isochorismate + 2-Oxoglutarate <=> 2-Succinyl-5-enolpyruvyl-6-hydroxy-3-cyclohexene-1-carboxylate + CO2 (R08165, EC 2.2.1.9). Catalysed by 2-succinyl-5-enolpyruvyl-6-hydroxy-3-cyclohexene-1-carboxylate synthase: menD (GXP71_11705).
Step 3: 2-Succinyl-5-enolpyruvyl-6-hydroxy-3-cyclohexene-1-carboxylate <=> (1R,6R)-6-Hydroxy-2-succinylcyclohexa-2,4-diene-1-carboxylate. Reaction R08166. No gene is listed for this step.
Step 4: (1R,6R)-6-Hydroxy-2-succinylcyclohexa-2,4-diene-1-carboxylate <=> 2-Succinylbenzoate. 2-Succinylbenzoate + H2O <=> (1R,6R)-6-Hydroxy-2-succinylcyclohexa-2,4-diene-1-carboxylate (R04031, EC 4.2.1.113). Catalysed by o-succinylbenzoate synthase: GXP71_11710.
Step 5: 2-Succinylbenzoate <=> 2-Succinylbenzoyl-CoA. ATP + 2-Succinylbenzoate + CoA <=> AMP + Diphosphate + 2-Succinylbenzoyl-CoA (R04030, EC 6.2.1.26). Catalysed by o-succinylbenzoate---CoA ligase: GXP71_11740.
Step 6: 2-Succinylbenzoyl-CoA <=> 1,4-Dihydroxy-2-naphthoyl-CoA. 2-Succinylbenzoyl-CoA <=> 1,4-Dihydroxy-2-naphthoyl-CoA + H2O (R07263, EC 4.1.3.36). Catalysed by naphthoate synthase: GXP71_11725.
Step 7: 1,4-Dihydroxy-2-naphthoyl-CoA <=> 1,4-Dihydroxy-2-naphthoate. Reaction R07262. No gene is listed for this step.
Step 8: 1,4-Dihydroxy-2-naphthoate + all-trans-Polyprenyl diphosphate <=> Demethylmenaquinol. all-trans-Polyprenyl diphosphate + 1,4-Dihydroxy-2-naphthoate <=> Demethylmenaquinol + Diphosphate + CO2 (R10757, EC 2.5.1.74). Catalysed by 1,4-dihydroxy-2-naphthoate polyprenyltransferase: GXP71_11745.
Step 9: Demethylmenaquinol <=> Menaquinol. Demethylmenaquinol + S-Adenosyl-L-methionine <=> Menaquinol + S-Adenosyl-L-homocysteine (R09736, EC 2.1.1.163). Catalysed by demethylmenaquinone methyltransferase / 2-methoxy-6-polyprenyl-1,4-benzoquinol methylase: GXP71_11690.

Siroheme biosynthesis, glutamyl-tRNA => siroheme (module M00846, partly present)
Step 1: L-Glutamyl-tRNA(Glu) <=> (S)-4-Amino-5-oxopentanoate. Reaction R04109. No gene is listed for this step.
Step 2: (S)-4-Amino-5-oxopentanoate <=> 5-Aminolevulinate. Reaction R02272 (hemL), as in step 3 of module M00121.
Step 3: 5-Aminolevulinate <=> Porphobilinogen. Reaction R00036 (hemB), as in step 4 of module M00121.
Step 4: Porphobilinogen <=> Hydroxymethylbilane. Reaction R00084 (hemC), as in step 5 of module M00121.
Step 5: Hydroxymethylbilane <=> Uroporphyrinogen III. Reaction R03165 (GXP71_09995, GXP71_17565), as in step 6 of module M00121.
Step 6: Uroporphyrinogen III <=> Precorrin 2. 2 S-Adenosyl-L-methionine + Uroporphyrinogen III <=> 2 S-Adenosyl-L-homocysteine + Precorrin 2 (R03194, EC 2.1.1.107). Catalysed by uroporphyrin-III C-methyltransferase / precorrin-2 dehydrogenase / sirohydrochlorin ferrochelatase: cobA (GXP71_07415), cobA (GXP71_10000).
Step 7: Precorrin 2 <=> Sirohydrochlorin. Precorrin 2 + NAD+ <=> Sirohydrochlorin + NADH + H+ (R03947, EC 1.3.1.76). Catalysed by uroporphyrin-III C-methyltransferase / precorrin-2 dehydrogenase / sirohydrochlorin ferrochelatase: cobA.
Step 8: Sirohydrochlorin <=> Siroheme. Siroheme + 2 H+ <=> Fe2+ + Sirohydrochlorin (R02864, EC 4.99.1.4). Catalysed by uroporphyrin-III C-methyltransferase / precorrin-2 dehydrogenase / sirohydrochlorin ferrochelatase: cobA.

Shikimate pathway, phosphoenolpyruvate + erythrose-4P => chorismate (module M00022, partly present)
Step 1: Phosphoenolpyruvate + D-Erythrose 4-phosphate <=> 2-Dehydro-3-deoxy-D-arabino-heptonate 7-phosphate. Phosphoenolpyruvate + D-Erythrose 4-phosphate + H2O <=> 2-Dehydro-3-deoxy-D-arabino-heptonate 7-phosphate + Orthophosphate (R01826, EC 2.5.1.54). Catalysed by 3-deoxy-7-phosphoheptulonate synthase: GXP71_07710.
Step 2: 2-Dehydro-3-deoxy-D-arabino-heptonate 7-phosphate <=> 3-Dehydroquinate. 2-Dehydro-3-deoxy-D-arabino-heptonate 7-phosphate <=> 3-Dehydroquinate + Orthophosphate (R03083, EC 4.2.3.4). Catalysed by 3-dehydroquinate synthase: GXP71_06865.
